# Cardiolipin Biosynthesis CL(a-13:0/15:0/17:0/i-22:0) (SMP0678671)

Organism: Rattus norvegicus
Category: Metabolite Pathway / Metabolic
Propagated by homology from SMP0232036

## Summary
Cardiolipin (CL) is an important component of the inner mitochondrial membrane where it constitutes about 20% of the total lipid composition. It is essential for the optimal function of numerous enzymes that are involved in mitochondrial energy metabolism (Wikipedia). Cardiolipin biosynthesis occurs mainly in the mitochondria, but there also exists an alternative synthesis route for CDP-diacylglycerol that takes place in the endoplasmic reticulum. This second route may supplement this pathway. All membrane-localized enzymes are coloured dark green in the image. First, dihydroxyacetone phosphate (or glycerone phosphate) from glycolysis is used by the cytosolic enzyme glycerol-3-phosphate dehydrogenase [NAD(+)] to synthesize sn-glycerol 3-phosphate. Second, the mitochondrial outer membrane enzyme glycerol-3-phosphate acyltransferase esterifies an acyl-group to the sn-1 position of sn-glycerol 3-phosphate to form 1-acyl-sn-glycerol 3-phosphate (lysophosphatidic acid or LPA). Third, the enzyme 1-acyl-sn-glycerol-3-phosphate acyltransferase converts LPA into phosphatidic acid (PA or 1,2-diacyl-sn-glycerol 3-phosphate) by esterifying an acyl-group to the sn-2 position of the glycerol backbone. PA is then transferred to the inner mitochondrial membrane to continue cardiolipin synthesis. Fourth, magnesium-dependent phosphatidate cytidylyltransferase catalyzes the conversion of PA into CDP-diacylglycerol. Fifth, CDP-diacylglycerol--glycerol-3-phosphate 3-phosphatidyltransferase synthesizes phosphatidylglycerophosphate (PGP). Sixth, phosphatidylglycerophosphatase and protein-tyrosine phosphatase dephosphorylates PGP to form phosphatidylglycerol (PG). Last, cardiolipin synthase catalyzes the synthesis of cardiolipin by transferring a phosphatidyl group from a second CDP-diacylglycerol to PG. It requires a divalent metal cation cofactor.

## References
PMID 15057822, PMID 22673903, PMID 15489334, PMID 15632090